Valine, leucine and isoleucine degradation in Latilactobacillus curvatus JCM 1096 = DSM 20019
Subsystem of Lactobacillus curvatus JCM 1096 = DSM 20019 (Tjmoutinho/Lactobacillus), a genome-scale metabolic model of Latilactobacillus curvatus JCM 1096 = DSM 20019. It holds 5 reactions and 1 gene.
The model file names no subsystems; reactions are grouped by the subsystem or pathway that their identifiers have in BiGG, VMH, KEGG or MetaCyc, so a group may be only a fragment of its pathway.

1. acetyl-CoA:propanoyl-CoA 2-C-acetyltransferase, EC 2.3.1.16, 2.3.1.9
   Acetyl-CoA + Propionyl-CoA <=> CoA + 2-Methylacetoacetyl-CoA  (cytosol)
   Genes: 1293592_._5_._peg_._1245

2. (2S,3S)-3-hydroxy-2-methylbutanoyl-CoA:NAD+ oxidoreductase, EC 1.1.1.178, 1.1.1.35
   NADH + H+ + 2-Methylacetoacetyl-CoA => NAD + 2-methyl-3-hydroxy-butyryl-CoA  (cytosol)

3. (2S,3S)-3-Hydroxy-2-methylbutanoyl-CoA hydro-liase, EC 4.2.1.17
   2-methyl-3-hydroxy-butyryl-CoA => H2O + Tiglyl-CoA  (cytosol)

4. L-Leucine:2-oxoglutarate aminotransferase, EC 2.6.1.42, 2.6.1.6, 2.6.1.67
   2-Oxoglutarate + L-Leucine => L-Glutamate + 4MOP  (cytosol)

5. L-leucine:NAD+ oxidoreductase(deaminating), EC 1.4.1.9
   H2O + NAD + L-Leucine => NADH + NH3 + H+ + 4MOP  (cytosol)